SRR9219909.asm1 (Gibbons-Lab/2021_microbiome_course_data): Nucleotide Salvage Pathway
Organism: an organism or community that the file does not name
95 reactions and 43 genes.
The model file names no subsystems; reactions are grouped by the subsystem or pathway that their identifiers have in BiGG, VMH, KEGG or MetaCyc, so a group may be only a fragment of its pathway.

1. 3'-nucleotidase (UMP) (periplasm) (3NTD2pp), EC 3.1.3.6
   3 UMP + H2O -> Phosphate + Uridine  (periplasm)
   Genes: k141_177_9

2. 3'-nucleotidase (CMP) (periplasm) (3NTD4pp), EC 3.1.3.6
   3 CMP + H2O -> Cytidine + Phosphate  (periplasm)
   Genes: k141_177_9

3. 3'-nucleotidase (AMP) (periplasm) (3NTD7pp), EC 3.1.3.6
   3 AMP + H2O -> Adenosine + Phosphate  (periplasm)
   Genes: k141_177_9

4. 3'-nucleotidase (GMP) (periplasm) (3NTD9pp), EC 3.1.3.6
   Guanosine 3 phosphate + H2O -> Guanosine + Phosphate  (periplasm)
   Genes: k141_177_9

5. Adenylate kinase (ADK1), EC 2.7.4.3
   AMP + ATP <-> 2 ADP  (cytosol)
   Genes: k141_134_100

6. Adentylate kinase (GTP) (ADK3), EC 2.7.4.10, 2.7.4.4
   AMP + GTP <-> ADP + GDP  (cytosol)
   Genes: k141_134_100 or k141_247_82

7. Adenylate cyclase (ADNCYC), EC 4.6.1.1
   ATP -> CAMP + Diphosphate  (cytosol)
   Genes: k141_134_70

8. 3',5'-cyclic-nucleotide phosphodiesterase (PDE1), EC 3.1.4.17, 3.1.4.53
   CAMP + H2O -> AMP + H+  (cytosol)
   Genes: k141_134_36

9. Adenosine kinase (ADNK1), EC 2.7.1.20, 2.7.1.74
   Adenosine + ATP -> ADP + AMP + H+  (cytosol)
   Genes: k141_134_100

10. Ap4A synthetase (AP4AS), EC 2.7.7
   2 ATP + H+ -> P1,P4-Bis(5'-adenosyl) tetraphosphate + Diphosphate  (cytosol)
   Genes: k141_134_62

11. Ap4A hydrolase (AP4AH), EC 3.6.1.41
   P1,P4-Bis(5'-adenosyl) tetraphosphate + H2O -> 2 ADP + 2 H+  (cytosol)

12. ATP amine hydrolysis (spontaneous) (ATPHs), EC 3.5.4.17, 3.5.4.18
   ATP + H2O + H+ -> ITP + Ammonium  (cytosol)
   Genes: none (spontaneous)

13. Adentylate kinase (ITP) (ADK4)
   AMP + ITP <-> ADP + IDP  (cytosol)
   Genes: k141_134_100

14. Nucleoside triphosphate pyrophosphorylase (itp) (NTPP9), EC 3.6.1.-, 3.6.1.8, 3.6.1.9
   H2O + ITP -> H+ + IMP + Diphosphate  (cytosol)
   Genes: k141_134_221 or k141_247_390

15. Cytosine deaminase (CSND), EC 3.5.4.1
   Cytosine + H2O + H+ -> Ammonium + Uracil  (cytosol)
   Genes: k141_247_119

16. Dihydrouracil dehydrogenase (NAD) (DURADx), EC 1.3.1.1
   5,6-dihydrouracil + NAD+ <-> H+ + NADH + Uracil  (cytosol)
   Genes: k141_175_23

17. Deoxyuridine phosphorylase (DURIPP), EC 2.4.2.1, 2.4.2.2, 2.4.2.3, 2.4.2.4
   Deoxyuridine + Phosphate <-> 2-Deoxy-D-ribose 1-phosphate + Uracil  (cytosol)

18. Purine-nucleoside phosphorylase (Deoxyguanosine) (PUNP4), EC 2.4.2.1, 2.4.2.4
   Deoxyguanosine + Phosphate <-> 2-Deoxy-D-ribose 1-phosphate + Guanine  (cytosol)

19. Purine-nucleoside phosphorylase (Deoxyinosine) (PUNP6), EC 2.4.2.1, 2.4.2.4
   Deoxyinosine + Phosphate <-> 2-Deoxy-D-ribose 1-phosphate + Hypoxanthine  (cytosol)

20. Thymidine phosphorylase (TMDPP), EC 2.4.2.2, 2.4.2.4
   Phosphate + Thymidine <-> 2-Deoxy-D-ribose 1-phosphate + Thymine  (cytosol)

21. Hypoxanthine phosphoribosyltransferase (Hypoxanthine) (HXPRT), EC 2.4.2.8
   Hypoxanthine + 5-Phospho-alpha-D-ribose 1-diphosphate -> IMP + Diphosphate  (cytosol)
   Genes: k141_134_29

22. Purine-nucleoside phosphorylase (Inosine) (PUNP5), EC 2.4.2.1, 2.4.2.15
   Inosine + Phosphate <-> Hypoxanthine + Alpha-D-Ribose 1-phosphate  (cytosol)

23. Purine-nucleoside phosphorylase (Adenosine) (PUNP1), EC 2.4.2.1
   Adenosine + Phosphate <-> Adenine + Alpha-D-Ribose 1-phosphate  (cytosol)
   Genes: k141_134_173

24. Adenine phosphoribosyltransferase (ADPT), EC 2.4.2.7, 2.4.2.8
   Adenine + 5-Phospho-alpha-D-ribose 1-diphosphate -> AMP + Diphosphate  (cytosol)
   Genes: k141_134_29 or k141_247_443

25. Purine-nucleoside phosphorylase (Xanthosine) (PUNP7), EC 2.4.2.-, 2.4.2.1
   Phosphate + Xanthosine <-> Alpha-D-Ribose 1-phosphate + Xanthine  (cytosol)

26. Xanthine phosphoribosyltransferase (XPPT), EC 2.4.2.22, 2.4.2.8
   5-Phospho-alpha-D-ribose 1-diphosphate + Xanthine -> Diphosphate + Xanthosine 5'-phosphate  (cytosol)
   Genes: k141_134_29 or k141_247_255

27. Guanine deaminase (GUAD), EC 3.5.4.3
   Guanine + H2O + H+ -> Ammonium + Xanthine  (cytosol)
   Genes: k141_151_11

28. Guanine phosphoribosyltransferase (GUAPRT), EC 2.4.2.22, 2.4.2.7, 2.4.2.8
   Guanine + 5-Phospho-alpha-D-ribose 1-diphosphate -> GMP + Diphosphate  (cytosol)
   Genes: k141_134_29 or k141_247_443

29. Guanylate kinase (GMP:ATP) (GK1), EC 2.7.4.8
   ATP + GMP <-> ADP + GDP  (cytosol)
   Genes: k141_247_82

30. Uracil phosphoribosyltransferase (UPPRT), EC 2.4.2.9
   5-Phospho-alpha-D-ribose 1-diphosphate + Uracil -> Diphosphate + UMP  (cytosol)
   Genes: k141_134_332

31. 5'-nucleotidase (UMP) (NTD2), EC 3.1.3.5
   H2O + UMP -> Phosphate + Uridine  (cytosol)
   Genes: k141_247_88

32. UMP kinase (UMPK), EC 2.7.4.14, 2.7.4.22, 2.7.4.4
   ATP + UMP <-> ADP + UDP  (cytosol)
   Genes: k141_247_435 or k141_247_467 or (k141_247_435 and k141_247_467)

33. Cytidylate kinase (CMP) (CYTK1), EC 2.7.4.14, 2.7.4.25
   ATP + CMP <-> ADP + CDP  (cytosol)
   Genes: k141_247_435

34. Nucleoside-diphosphate kinase (ATP:CDP) (NDPK3), EC 2.7.4.6
   ATP + CDP <-> ADP + CTP  (cytosol)
   Genes: k141_134_100

35. Nucleoside-triphosphatase (CTP) (NTP5), EC 3.6.1.15, 3.6.1.5
   CTP + H2O -> CDP + H+ + Phosphate  (cytosol)
   Genes: k141_134_220

36. Pyruvate kinase(4) (PYK4), EC 2.7.1.40
   CDP + H+ + Phosphoenolpyruvate -> CTP + Pyruvate  (cytosol)
   Genes: k141_247_238

37. Nucleoside triphosphate pyrophosphorylase (ctp) (NTPP4), EC 3.6.1.65, 3.6.1.8, 3.6.1.9
   CTP + H2O -> CMP + H+ + Diphosphate  (cytosol)
   Genes: k141_247_390

38. Ribonucleoside triphosphate reductase  CTP (RNTR3), EC 1.17.4.2
   CTP + Reduced thioredoxin -> DCTP + H2O + Oxidized thioredoxin  (cytosol)
   Genes: k141_139_250 or k141_45_41 or (k141_139_249 and k141_139_250)

39. DCTP deaminase (DCTPD), EC 3.5.4.13
   DCTP + H2O + H+ -> DUTP + Ammonium  (cytosol)
   Genes: k141_151_14

40. DUTP diphosphatase (DUTPDP), EC 3.6.1.-, 3.6.1.23, 3.6.1.9
   DUTP + H2O -> DUMP + H+ + Diphosphate  (cytosol)
   Genes: k141_134_221 or k141_139_116 or k141_139_36 or k141_247_390

41. 5'-nucleotidase (dUMP) (NTD1), EC 3.1.3.5, 3.1.3.89
   DUMP + H2O -> Deoxyuridine + Phosphate  (cytosol)
   Genes: k141_247_88

42. Thymidylate synthase (TMDS), EC 2.1.1.45
   DUMP + 5,10-Methylenetetrahydrofolate -> 7,8-Dihydrofolate + DTMP  (cytosol)
   Genes: k141_134_50

43. DTMP kinase (DTMPK), EC 2.7.4.12, 2.7.4.13, 2.7.4.9
   ATP + DTMP <-> ADP + DTDP  (cytosol)
   Genes: k141_134_289

44. Nucleoside-diphosphate kinase (ATP:dTDP) (NDPK4), EC 2.7.4.6
   ATP + DTDP <-> ADP + DTTP  (cytosol)
   Genes: k141_134_100

45. Nucleoside triphosphate pyrophosphorylase (dttp) (NTPP7), EC 3.6.1.19, 3.6.1.9
   DTTP + H2O -> DTMP + H+ + Diphosphate  (cytosol)
   Genes: k141_139_116 or k141_247_390

46. 5'-nucleotidase (dTMP) (NTD5), EC 3.1.3.35, 3.1.3.5, 3.1.3.89
   DTMP + H2O -> Phosphate + Thymidine  (cytosol)
   Genes: k141_247_88

47. Thymidine kinase (ATP:thymidine) (TMDK1), EC 2.7.1.145, 2.7.1.21
   ATP + Thymidine -> ADP + DTMP + H+  (cytosol)
   Genes: k141_134_289

48. Uridylate kinase (dUMP) (URIDK2r), EC 2.7.4.13, 2.7.4.4, 2.7.4.9
   ATP + DUMP <-> ADP + DUDP  (cytosol)
   Genes: k141_134_289 or k141_247_435 or k141_247_467

49. Nucleoside-diphosphate kinase (ATP:dUDP) (NDPK6), EC 2.7.4.6
   ATP + DUDP <-> ADP + DUTP  (cytosol)
   Genes: k141_134_100

50. Nucleoside-diphosphate kinase (ATP:dCDP) (NDPK7), EC 2.7.4.6
   ATP + DCDP <-> ADP + DCTP  (cytosol)
   Genes: k141_134_100

51. Nucleoside triphosphate pyrophosphorylase (dctp) (NTPP3), EC 3.6.1.12, 3.6.1.65, 3.6.1.9
   DCTP + H2O -> DCMP + H+ + Diphosphate  (cytosol)
   Genes: k141_139_116 or k141_247_390

52. Cytidylate kinase (dCMP) (CYTK2), EC 2.7.4.13, 2.7.4.14, 2.7.4.25
   ATP + DCMP <-> ADP + DCDP  (cytosol)
   Genes: k141_247_435

53. Ribonucleoside-triphosphate reductase (CTP) (flavodoxin) (RNTR3c)
   CTP + Flavodoxin (reduced) - obsolete -> DCTP + Flavodoxin (oxidized) - obsolete + H2O  (cytosol)
   Genes: k141_139_250 or (k141_139_249 and k141_139_250)

54. Ribonucleoside-diphosphate reductase (CDP) (RNDR3), EC 1.17.4.1
   CDP + Reduced thioredoxin -> DCDP + H2O + Oxidized thioredoxin  (cytosol)
   Genes: k141_247_299 or k141_45_41 or (k141_247_299 and k141_247_301)

55. Ribonucleoside-diphosphate reductase (CDP) (glutaredoxin) (RNDR3b)
   CDP + Glutaredoxin (reduced) -> DCDP + Glutaredoxin (oxidized) + H2O  (cytosol)
   Genes: k141_247_299 and k141_247_301

56. Diguanylate cyclase (DGUNC)
   2 GTP -> Cyclic diguanosine monophosphate + 2 Diphosphate  (cytosol)
   Genes: k141_134_171 or k141_134_36 or k141_247_135 or k141_247_141 or k141_248_44

57. GTP diphosphohydrolase (GTPH1), EC 3.6.1.5
   GTP + 2 H2O -> GMP + 2 H+ + 2 Phosphate  (cytosol)
   Genes: k141_139_35

58. GTP amine hydrolysis (spontaneous) (GTPHs)
   GTP + H2O + H+ -> Ammonium + XTP  (cytosol)
   Genes: none (spontaneous)

59. Nucleoside triphosphate pyrophosphorylase (xtp) (NTPP11), EC 3.6.1.-, 3.6.1.66
   H2O + XTP -> H+ + Diphosphate + Xanthosine 5'-phosphate  (cytosol)
   Genes: k141_134_221 or k141_247_390

60. Guanylate cyclase (GUACYC), EC 4.6.1.1, 4.6.1.2
   GTP -> 3',5'-Cyclic GMP + Diphosphate  (cytosol)
   Genes: k141_134_36 or k141_247_135 or k141_248_44

61. 3',5'-cyclic-nucleotide phosphodiesterase (PDE4), EC 3.1.4.17, 3.1.4.35
   3',5'-Cyclic GMP + H2O -> GMP + H+  (cytosol)
   Genes: k141_134_36 or k141_248_44

62. Inosine hydrolase (INSH), EC 3.2.2.1, 3.2.2.2, 3.2.2.8
   H2O + Inosine -> Hypoxanthine + D-Ribose  (cytosol)
   Genes: k141_247_59 or k141_78_28

63. Linear diguanylate phosphodiesterase (LDGUNPD)
   5-Phosphoguanylyl(3->5)guanosine + H2O -> 2 GMP + H+  (cytosol)
   Genes: k141_248_44

64. Nucleoside-diphosphate kinase (ATP:GDP) (NDPK1), EC 2.7.4.6
   ATP + GDP <-> ADP + GTP  (cytosol)
   Genes: k141_134_100

65. Nucleoside-diphosphate kinase (ATP:UDP) (NDPK2), EC 2.7.4.6
   ATP + UDP <-> ADP + UTP  (cytosol)
   Genes: k141_134_100

66. Nucleoside triphosphate pyrophosphorylase (utp) (NTPP8), EC 3.6.1.8, 3.6.1.9
   H2O + UTP -> H+ + Diphosphate + UMP  (cytosol)
   Genes: k141_134_221 or k141_247_390

67. Ribonucleoside triphosphate reductase  UTP (RNTR4), EC 1.17.4.2
   Reduced thioredoxin + UTP -> DUTP + H2O + Oxidized thioredoxin  (cytosol)
   Genes: k141_139_250 or k141_45_41 or (k141_139_249 and k141_139_250)

68. Ribonucleoside-triphosphate reductase (UTP) (flavodoxin) (RNTR4c)
   Flavodoxin (reduced) - obsolete + UTP -> DUTP + Flavodoxin (oxidized) - obsolete + H2O  (cytosol)
   Genes: k141_139_250 or (k141_139_249 and k141_139_250)

69. Nicotinate-nucleotide adenylyltransferase (NNATr), EC 2.7.7.1, 2.7.7.18
   ATP + H+ + Nicotinate D-ribonucleotide <-> Deamino-NAD+ + Diphosphate  (cytosol)
   Genes: k141_247_475

70. 5'-nucleotidase (UMP) (NTD2pp), EC 3.1.3.5
   H2O + UMP -> Phosphate + Uridine  (periplasm)
   Genes: k141_177_9

71. Nucleoside-triphosphatase (GTP) (NTP3), EC 3.6.1.15, 3.6.1.5, 3.6.5.1, 3.6.5.2, 3.6.5.3, 3.6.5.4, 3.6.5.5, 3.6.5.6
   GTP + H2O -> GDP + H+ + Phosphate  (cytosol)
   Genes: k141_134_90 or k141_139_144 or k141_247_75 or (k141_247_75 and k141_247_76)

72. Nucleoside triphosphate pyrophosphorylase (gtp) (NTPP2), EC 3.6.1.-, 3.6.1.8, 3.6.1.9
   GTP + H2O -> GMP + H+ + Diphosphate  (cytosol)
   Genes: k141_134_221 or k141_247_299 or k141_247_390

73. Nucleoside triphosphate pyrophosphorylase (atp) (NTPP6), EC 3.6.1.8, 3.6.1.9
   ATP + H2O -> AMP + H+ + Diphosphate  (cytosol)
   Genes: k141_247_390

74. Pyruvate kinase(2) (PYK2), EC 2.7.1.40
   H+ + Phosphoenolpyruvate + UDP -> Pyruvate + UTP  (cytosol)
   Genes: k141_247_238

75. Pyruvate kinase(3) (PYK3), EC 2.7.1.40
   GDP + H+ + Phosphoenolpyruvate -> GTP + Pyruvate  (cytosol)
   Genes: k141_247_238

76. Ribonucleoside-diphosphate reductase (ADP) (RNDR1), EC 1.17.4.1
   ADP + Reduced thioredoxin -> DADP + H2O + Oxidized thioredoxin  (cytosol)
   Genes: k141_247_299 or k141_45_41 or (k141_247_299 and k141_247_301)

77. Deoxyadenylate kinase (DADK), EC 2.7.4.11, 2.7.4.13, 2.7.4.3
   ATP + DAMP <-> ADP + DADP  (cytosol)
   Genes: k141_134_100

78. Nucleoside-diphosphate kinase (ATP:dADP) (NDPK8), EC 2.7.4.6
   ATP + DADP <-> ADP + DATP  (cytosol)
   Genes: k141_134_100

79. DATP amine hydrolysis (spontaneous) (DATPHs)
   DATP + H2O + H+ -> DITP(4-) + Ammonium  (cytosol)
   Genes: none (spontaneous)

80. Nucleoside triphosphate pyrophosphorylase (ditp) (NTPP10), EC 3.6.1.-, 3.6.1.66
   DITP(4-) + H2O -> DIMP C10H12N4O7P + H+ + Diphosphate  (cytosol)
   Genes: k141_134_221 or k141_247_390

81. 5'-nucleotidase (dIMP) (NTD12)
   DIMP C10H12N4O7P + H2O -> Deoxyinosine + Phosphate  (cytosol)

82. Nucleoside triphosphate pyrophosphorylase (datp) (NTPP5), EC 3.6.1.19, 3.6.1.9
   DATP + H2O -> DAMP + H+ + Diphosphate  (cytosol)
   Genes: k141_247_390

83. Ribonucleoside-diphosphate reductase (ADP) (glutaredoxin) (RNDR1b)
   ADP + Glutaredoxin (reduced) -> DADP + Glutaredoxin (oxidized) + H2O  (cytosol)
   Genes: k141_247_299 and k141_247_301

84. Ribonucleoside-diphosphate reductase (GDP) (RNDR2), EC 1.17.4.1
   GDP + Reduced thioredoxin -> DGDP + H2O + Oxidized thioredoxin  (cytosol)
   Genes: k141_247_299 or k141_45_41 or (k141_247_299 and k141_247_301)

85. Deoxyguanylate kinase (dGMP:ATP) (DGK1), EC 2.7.4.12, 2.7.4.13, 2.7.4.8
   ATP + DGMP <-> ADP + DGDP  (cytosol)
   Genes: k141_247_82

86. Nucleoside-diphosphate kinase (ATP:dGDP) (NDPK5), EC 2.7.4.6
   ATP + DGDP <-> ADP + DGTP  (cytosol)
   Genes: k141_134_100

87. Nucleoside triphosphate pyrophosphorylase (dgtp) (NTPP1), EC 3.6.1.-, 3.6.1.19, 3.6.1.9
   DGTP + H2O -> DGMP + H+ + Diphosphate  (cytosol)
   Genes: k141_134_221 or k141_247_390

88. Ribonucleoside-diphosphate reductase (GDP) (glutaredoxin) (RNDR2b)
   GDP + Glutaredoxin (reduced) -> DGDP + Glutaredoxin (oxidized) + H2O  (cytosol)
   Genes: k141_247_299 and k141_247_301

89. Ribonucleoside-diphosphate reductase (UDP) (RNDR4), EC 1.17.4.1
   Reduced thioredoxin + UDP -> DUDP + H2O + Oxidized thioredoxin  (cytosol)
   Genes: k141_247_299 or k141_247_390 or k141_45_41 or (k141_247_299 and k141_247_301)

90. Ribonucleoside-diphosphate reductase (UDP) (glutaredoxin) (RNDR4b)
   Glutaredoxin (reduced) + UDP -> DUDP + Glutaredoxin (oxidized) + H2O  (cytosol)
   Genes: k141_247_299 and k141_247_301

91. Ribonucleoside triphosphate reductase  ATP (RNTR1), EC 1.17.4.2
   ATP + Reduced thioredoxin -> DATP + H2O + Oxidized thioredoxin  (cytosol)
   Genes: k141_139_250 or k141_45_41 or (k141_139_249 and k141_139_250)

92. Ribonucleoside-triphosphate reductase (ATP) (flavodoxin) (RNTR1c)
   ATP + Flavodoxin (reduced) - obsolete -> DATP + Flavodoxin (oxidized) - obsolete + H2O  (cytosol)
   Genes: k141_139_250 or (k141_139_249 and k141_139_250)

93. Ribonucleoside triphosphate reductase  GTP (RNTR2), EC 1.17.4.2
   GTP + Reduced thioredoxin -> DGTP + H2O + Oxidized thioredoxin  (cytosol)
   Genes: k141_139_250 or k141_45_41 or (k141_139_249 and k141_139_250)

94. Ribonucleoside-triphosphate reductase (GTP) (flavodoxin) (RNTR2c)
   Flavodoxin (reduced) - obsolete + GTP -> DGTP + Flavodoxin (oxidized) - obsolete + H2O  (cytosol)
   Genes: k141_139_250 or (k141_139_249 and k141_139_250)

95. Xanthosine hydrolase (XTSNH), EC 3.2.2.1
   H2O + Xanthosine -> D-Ribose + Xanthine  (cytosol)
   Genes: k141_247_59